Carotenoid biosynthesis in Streptomyces venezuelae (strain ATCC 10712 / CBS 650.69 / DSM 40230 / JCM 4526 / NBRC 13096 / PD 04745)
Subsystem of Path2Models BMID000000142204, a genome-scale metabolic model of Streptomyces venezuelae (strain ATCC 10712 / CBS 650.69 / DSM 40230 / JCM 4526 / NBRC 13096 / PD 04745). It holds 3 reactions and 1 gene.
The model assigns no subsystems; reactions are grouped by the KEGG pathway of their KEGG reaction, so a group may be only a fragment of its pathway. Arrows are two-way because the pipeline did not curate directions.

- 2 Geranylgeranyl diphosphate ⇌ diphosphate(3-) + (1R,2R,3R)-prephytoene diphosphate in the intracellular. Geranylgeranyl-diphosphate:geranylgeranyl-diphosphate geranylgeranyltransferase (EC 2.5.1.32, 2.5.1.99), encoded by SVEN_6448. KEGG R02065.
- diphosphate(3-) + 15-cis-phytoene ⇌ (1R,2R,3R)-prephytoene diphosphate in the intracellular. prephytoene diphosphate:geranylgeranyl-diphosphate geranylgeranyltransferase (EC 2.5.1.32), encoded by SVEN_6448. KEGG R04218.
- diphosphate(3-) + all-trans-phytoene ⇌ (1R,2R,3R)-prephytoene diphosphate in the intracellular. prephytoene diphosphate:geranylgeranyl-diphosphate geranylgeranyltransferase (EC 2.5.1.32, 2.5.1.99), encoded by SVEN_6448. KEGG R07270.